Aminobenzoate degradation in an organism or community that the file does not name
Subsystem of HOT1A3_Union_gapfill_model_SEED_model (wosnat/HOT1A3-model), a genome-scale metabolic model of an organism or community that the file does not name. It holds 8 reactions and 17 genes.
The model file names no subsystems; reactions are grouped by the subsystem or pathway that their identifiers have in BiGG, VMH, KEGG or MetaCyc, so a group may be only a fragment of its pathway.

1. Acylamide aminohydrolase, EC 3.5.1.4
   H2O + Benzamide → NH3 + Benzoate  (cytosol_0)
   Genes: ACZ81_RS19175 or ACZ81_RS07900

2. rxn07544, EC 5.4.99.-
   o-Hydroxylaminobenzoate ⇌ 3-Hydroxyanthranilate  (cytosol_0)
   Genes: ACZ81_RS12295

3. rxn07624, EC 2.3.1.-
   CoA + 3-Hydroxy-5-oxohexanoyl-CoA ⇌ Acetyl-CoA + H+ + (S)-3-Hydroxybutyryl-CoA  (cytosol_0)
   Genes: ACZ81_RS05590 or ACZ81_RS13790 or ACZ81_RS05380 or ACZ81_RS10455 or ACZ81_RS13925 or ACZ81_RS04785

4. rxn03882, EC 6.4.1.-
   H2O + CO2 + Phenylphosphate ⇌ Phosphate + 2 H+ + 4-Hydroxybenzoate  (cytosol_0)
   Genes: ACZ81_RS08265

5. 4 hydroxybenzoate carboxy lyase phenol forming, EC 4.1.1.61
   H+ + 4-Hydroxybenzoate → CO2 + Phenol  (cytosol_0)
   Genes: ACZ81_RS00880 or ACZ81_RS02180

6. 4-Nitrophenyl phosphate phosphohydrolase, EC 3.1.3.1, 3.1.3.2, 3.1.3.41
   H2O + 4-Nitrophenyl phosphate → Phosphate + PNP  (cytosol_0)
   Genes: ACZ81_RS11835 or ACZ81_RS14895 or ACZ81_RS13675 or ACZ81_RS17380

7. rxn07627, EC 1.14.13.-
   NADPH + O2 + H+ + Thiobenzamide → H2O + NADP + Thiobenzamide S-oxide  (cytosol_0)
   Genes: ACZ81_RS13550

8. rxn07628, EC 1.14.13.-
   NADPH + O2 + H+ + Thiobenzamide S-oxide → H2O + NADP + Thiobenzamide S,S-dioxide  (cytosol_0)
   Genes: ACZ81_RS13550